Pseudomonas_SEED_model (gregmedlock/psy_recon): Tyrosine metabolism
Organism: an organism or community that the file does not name
7 reactions.
The model file names no subsystems; reactions are grouped by the subsystem or pathway that their identifiers have in BiGG, VMH, KEGG or MetaCyc, so a group may be only a fragment of its pathway.

1. Homogentisate:oxygen 1,2-oxidoreductase (decyclizing) (rxn01825_c0), EC 1.13.11.5
   O2 + Homogentisate <-> H+ + 4-Maleylacetoacetate  (cytosol_0)

2. L tyrosine carboxy lyase tyramine forming (rxn00529_c0), EC 4.1.1.25, 4.1.1.28
   H+ + L-Tyrosine -> CO2 + Tyramine  (cytosol_0)

3. 2,4-dihydroxyhept-2-enedioate hydro-lyase (rxn04706_c0), EC 4.2.1.-
   H2O + 2-Hydroxyhepta-2,4-dienedioate <-> 2,4-Dihydroxyhept-2-enedioate  (cytosol_0)

4. rxn02883 (rxn02883_c0), EC 4.2.1.-
   2,4-Dihydroxyhept-2-enedioate -> H2O + 2-Oxohept-3-enedioate  (cytosol_0)

5. 3 4 Dihydroxy L phenylalanine carboxy lyase (rxn01499_c0), EC 4.1.1.25, 4.1.1.28
   H+ + L-Dopa <-> CO2 + Dopamine  (cytosol_0)

6. Gentisate:oxygen 1,2-oxidoreductase (decyclizing) (rxn01919_c0), EC 1.13.11.4
   O2 + Gentisate <-> H+ + Maleylpyruvate  (cytosol_0)

7. 3,4-Dihydroxyphenylethyleneglycol:NAD+ oxidoreductase (rxn03333_c0), EC 1.1.1.1
   NAD + 3,4-Dihydroxyphenylethyleneglycol <-> NADH + H+ + 3,4-Dihydroxymandelaldehyde  (cytosol_0)